AGORA2 Mycobacterium abscessus 3A 0731: Citric acid cycle
Organism: Mycobacterium abscessus 3A 0731
23 reactions and 28 genes.
Reactions are grouped by the subsystem they have in other AGORA2 strains.

1. aconitase (half-reaction A, Citrate hydro-lyase) (ACONTa), EC 4.2.1.3
   Citrate <-> cis-Aconitate + Water  (cytoplasm)
   Genes: HJ74_RS11995 and HJ74_RS11995
   MetaNetX MNXR443

2. aconitase (half-reaction B, Isocitrate hydro-lyase) (ACONTb), EC 4.2.1.3
   cis-Aconitate + Water <-> Isocitrate  (cytoplasm)
   Genes: HJ74_RS11995 and HJ74_RS11995
   MetaNetX MNXR30609

3. Isocitrate Dehydrogenase (NADP) (ICDHy), EC 1.1.1.42
   Isocitrate + Nicotinamide adenine dinucleotide phosphate -> 2-Oxoglutarate + Carbon dioxide + Nicotinamide adenine dinucleotide phosphate - reduced  (cytoplasm)
   Genes: 1001718.3.3933_10.peg or 1001718.3.3933_10.peg

4. 2-oxoglutarate synthase (rev) (OOR2r), EC 1.2.7.3
   Carbon dioxide + Reduced ferredoxin + Succinyl-CoA <-> 2-Oxoglutarate + Coenzyme A + Oxidized ferredoxin + proton  (cytoplasm)
   Genes: 1001718.3.1623_14.peg or 1001718.3.1624_15.peg
   MetaNetX MNXR84838

5. 2-oxoglutarate dehydrogenase (r0163c), EC 1.2.4.2
   2-Oxoglutarate + proton + Thiamine diphosphate -> 3-Carboxy-1-hydroxypropyl-ThPP + Carbon dioxide  (cytoplasm)
   Genes: 1001718.3.1304_11.peg
   MetaNetX MNXR70375

6. 3-Carboxy-1-hydroxypropyl-ThPP:lipoamide (3CARLPDH), EC 1.2.4.2
   3-Carboxy-1-hydroxypropyl-ThPP + lipoamide <-> S-Succinyldihydrolipoamide + Thiamine diphosphate  (cytoplasm)
   Genes: 1001718.3.1304_11.peg
   MetaNetX MNXR79613

7. Isocitrate lyase (ICL), EC 4.1.3.1
   Isocitrate -> glyoxylate + Succinate  (cytoplasm)
   Genes: 1001718.3.4433_41.peg
   MetaNetX MNXR31733

8. succinate dehydrogenase (SUCD1i)
   Flavin adenine dinucleotide oxidized + Succinate -> Flavin adenine dinucleotide reduced + Fumarate  (cytoplasm)
   Genes: HJ74_RS07160 or HJ74_RS07155 or ((HJ74_RS07145 or HJ74_RS03090) and unknown gene and (HJ74_RS03095 or HJ74_RS07150))

9. fumarate reductase (FRD2), EC 1.3.99.1
   Fumarate + Menaquinol 8 -> Menaquinone 8 + Succinate  (cytoplasm)
   Genes: 1001718.3.3922_22.peg or 1001718.3.3923_23.peg or 1001718.3.4764_22.peg or 1001718.3.4765_23.peg
   MetaNetX MNXR26704

10. Malate dehydrogenase (menaquinone 8 as acceptor) (MDH3), EC 1.1.5.4
   L-malate + Menaquinone 8 -> Menaquinol 8 + Oxaloacetate  (cytoplasm)
   Genes: 1001718.3.2864_40.peg or 1001718.3.3395_40.peg
   MetaNetX MNXR26688

11. Oxaloacetate synthase, reversible (OAASr), EC 2.3.3.1, 2.3.3.3, 4.1.3.7
   Citrate + Coenzyme A + proton <-> Acetyl-CoA + Water + Oxaloacetate  (cytoplasm)
   Genes: 1001718.3.756.peg or 1001718.3.768.peg
   MetaNetX MNXR1298

12. phosphoenolpyruvate carboxykinase (PPCKr), EC 4.1.1.49
   ATP + Oxaloacetate <-> ADP + Carbon dioxide + Phosphoenolpyruvate  (cytoplasm)
   MetaNetX MNXR4383

13. succinate dehydrogenase (irreversible) (menaquinone8) (SUCDimq)
   Menaquinone 8 + Succinate -> Fumarate + Menaquinol 8  (cytoplasm)
   Genes: 1001718.3.3920_29.peg or 1001718.3.3921_33.peg

14. fumarate reductase (FRD3), EC 1.3.99.1
   2-Demethylmenaquinol 8 + Fumarate -> 2-Demethylmenaquinone 8 + Succinate  (cytoplasm)
   Genes: 1001718.3.3922_22.peg or 1001718.3.3923_23.peg or 1001718.3.4764_22.peg or 1001718.3.4765_23.peg
   MetaNetX MNXR69006

15. succinate dehydrogenase (irreversible) (SUCDi), EC 1.3.5.2
   Ubiquinone-8 + Succinate -> Fumarate + Ubiquinol-8  (cytoplasm)
   Genes: 1001718.3.3920_29.peg or 1001718.3.3921_33.peg
   MetaNetX MNXR69008

16. fumarate reductase (FRD7), EC 1.3.99.1
   Fumarate + Ubiquinol-8 -> Ubiquinone-8 + Succinate  (cytoplasm)

17. succinyl-CoA synthetase (ADP-forming) (SUCOAS), EC 6.2.1.5
   ATP + Coenzyme A + Succinate <-> ADP + hydrogenphosphate + Succinyl-CoA  (cytoplasm)
   Genes: 1001718.3.881_21.peg or 1001718.3.882_20.peg
   MetaNetX MNXR4958

18. succinyl-CoA:enzyme N6-(dihydrolipoyl)lysine S-succinyltransferase, irreversible (r0556ci)
   dihydrolipoamide + Succinyl-CoA -> S-Succinyldihydrolipoamide + Coenzyme A  (cytoplasm)
   Genes: 1001718.3.1304_11.peg

19. Fumarase (FUM), EC 4.2.1.2
   Fumarate + Water <-> L-malate  (cytoplasm)
   Genes: 1001718.3.1077_36.peg
   Rhea 12463; KEGG R01082; MetaNetX MNXR99705

20. (S)-Malate:FAD oxidoreductase, irreversible (MALFADOi)
   Flavin adenine dinucleotide oxidized + L-malate -> Flavin adenine dinucleotide reduced + Oxaloacetate  (cytoplasm)
   Genes: HJ74_RS12235 or HJ74_RS09690

21. Malate dehydrogenase (ubiquinone 8 as acceptor) (MDH2), EC 1.1.5.4
   L-malate + Ubiquinone-8 -> Oxaloacetate + Ubiquinol-8  (cytoplasm)
   Genes: 1001718.3.2864_40.peg or 1001718.3.3395_40.peg
   MetaNetX MNXR69427

22. malic enzyme (NAD) (ME1), EC 1.1.1.38
   L-malate + Nicotinamide adenine dinucleotide -> Carbon dioxide + Nicotinamide adenine dinucleotide - reduced + Pyruvate  (cytoplasm)
   Genes: HJ74_RS19655
   MetaNetX MNXR3470

23. succinate dehyrdogenase (SUCD4), EC 1.3.99.1
   Flavin adenine dinucleotide reduced + Ubiquinone-8 <-> Flavin adenine dinucleotide oxidized + Ubiquinol-8  (cytoplasm)
   Genes: ((HJ74_RS07150 or HJ74_RS03095) and (HJ74_RS07145 or HJ74_RS03090)) or HJ74_RS07160 or HJ74_RS07155
   MetaNetX MNXR84240

Genes: 1001718.3.1304_11.peg, HJ74_RS11995, 1001718.3.3922_22.peg, 1001718.3.3923_23.peg, 1001718.3.4764_22.peg, 1001718.3.4765_23.peg, 1001718.3.1077_36.peg, 1001718.3.3933_10.peg, 1001718.3.4433_41.peg, HJ74_RS12235, HJ74_RS09690, 1001718.3.2864_40.peg, 1001718.3.3395_40.peg, HJ74_RS19655, 1001718.3.756.peg, 1001718.3.768.peg, 1001718.3.1623_14.peg, 1001718.3.1624_15.peg, HJ74_RS07160, HJ74_RS07155, HJ74_RS07145, HJ74_RS03090, HJ74_RS03095, HJ74_RS07150, 1001718.3.3920_29.peg, 1001718.3.3921_33.peg, 1001718.3.881_21.peg, 1001718.3.882_20.peg